OptFlux repository model recon2: Transport, endoplasmic reticular
Organism: an organism that the file does not name
144 reactions.

- leukotriene B4(1-) [cytoplasm] <=> leukotriene B4(1-) [endoplasmic reticulum]. leukotriene intracellular transport, no gene assigned.
- retinoyl glucuronide [endoplasmic reticulum] => retinoyl glucuronide [cytoplasm]. retinoyl glucuronide efflux from ER, no gene assigned.
- glucosaminyl-acylphosphatidylinositol [cytoplasm] => glucosaminyl-acylphosphatidylinositol [endoplasmic reticulum]. glucosaminyl-acylphosphatidylinositol ER flippase, no gene assigned.
- 5beta-cholestane-3alpha,7alpha,12alpha-triol [cytoplasm] <=> 5beta-cholestane-3alpha,7alpha,12alpha-triol [endoplasmic reticulum]. lipid, flip-flop intracellular transport, no gene assigned.
- choline [endoplasmic reticulum] <=> Choline [cytoplasm]. choline intracellular transport, no gene assigned.
- CDPcholine [cytoplasm] <=> CDPcholine [endoplasmic reticulum]. Vesicular transport, no gene assigned.
- ApoC3 [cytoplasm] => ApoC3 [endoplasmic reticulum]. Transport reaction, no gene assigned.
- ApoC2 [cytoplasm] => ApoC2 [endoplasmic reticulum]. Transport reaction, no gene assigned.
- ApoC1 [cytoplasm] => ApoC1 [endoplasmic reticulum]. Transport reaction, no gene assigned.
- ApoE [cytoplasm] => ApoE [endoplasmic reticulum]. Transport reaction, no gene assigned.
- ApoB100 [cytoplasm] => ApoB100 [endoplasmic reticulum]. Transport reaction, no gene assigned.
- ApoA1 [cytoplasm] => ApoA1 [endoplasmic reticulum]. Transport reaction, no gene assigned.
- S-Adenosyl-L-methionine [cytoplasm] <=> S-adenosyl-L-methionine [endoplasmic reticulum]. S-Adenosyl-L-methionine intracellular diffusion, no gene assigned.
- 13-cis-retinoate [cytoplasm] => 13-cis-retinoate [endoplasmic reticulum]. retinoic acid transport in ER (13-cis), no gene assigned.
- (2S,3R)-2-azaniumyl-3-hydroxyoctadecyl phosphate [cytoplasm] <=> (2S,3R)-2-azaniumyl-3-hydroxyoctadecyl phosphate [endoplasmic reticulum]. sph1p intracellular transport, no gene assigned.
- methanol [cytoplasm] <=> methanol [endoplasmic reticulum]. Methanol transporter, endoplasmic reticulum, no gene assigned.
- 7alpha,25-dihydroxycholesterol [endoplasmic reticulum] <=> 7alpha,25-dihydroxycholesterol [cytoplasm]. 25 trihydroxy cholesterol transport, no gene assigned.
- D-mannose [endoplasmic reticulum] => D-Mannose [cytoplasm]. mannose efflux from endoplasmic reticulum, no gene assigned.
- NADPH [cytoplasm] => NADPH [endoplasmic reticulum]. NADPH transporter, endoplasmic reticulum, no gene assigned.
- cholesterol [lysosome] <=> cholesterol [endoplasmic reticulum]. Vesicular transport, no gene assigned.
- cholesterol [endoplasmic reticulum] <=> cholesterol [cytoplasm]. transport of cholesterol into the cytosol, no gene assigned.
- 7alpha,12alpha-Dihydroxycholest-4-en-3-one [cytoplasm] <=> 7alpha,12alpha-Dihydroxycholest-4-en-3-one [endoplasmic reticulum]. lipid, flip-flop intracellular transport, no gene assigned.
- 7alpha,12alpha-Dihydroxycholest-4-en-3-one [mitochondrion] <=> 7alpha,12alpha-Dihydroxycholest-4-en-3-one [endoplasmic reticulum]. lipid, flip-flop intracellular transport, no gene assigned.
- FAD [endoplasmic reticulum] => FAD [cytoplasm]. FAD transporter, endoplasmic reticulum, no gene assigned.
- L-gulonate [endoplasmic reticulum] => L-gulonate [cytoplasm]. L-gulonate endoplasmic reticular export, no gene assigned.
- chenodeoxycholoyl-CoA(4-) [endoplasmic reticulum] <=> chenodeoxycholoyl-CoA(4-) [cytoplasm]. Transport reaction, no gene assigned.
- 3alpha,7alpha,12alpha-Trihydroxy-5beta-cholestanoate [cytoplasm] => 3alpha,7alpha,12alpha-Trihydroxy-5beta-cholestanoate [endoplasmic reticulum]. Transport reaction, no gene assigned.
- 3alpha,7alpha-Dihydroxy-5beta-cholestanate [cytoplasm] => 3alpha,7alpha-Dihydroxy-5beta-cholestanate [endoplasmic reticulum]. Transport reaction, no gene assigned.
- N-[(R)-pantothenoyl]-L-cysteinate [cytoplasm] <=> N-[(R)-pantothenoyl]-L-cysteinate [mitochondrion]. Postulated transport reaction, no gene assigned.
- 3alpha-hydroxy-5beta-androstan-17-one 3-glucosiduronic acid [cytoplasm] <=> 3alpha-hydroxy-5beta-androstan-17-one 3-glucosiduronic acid [endoplasmic reticulum]. glucuronidated compound transport, no gene assigned.
- all-trans-retinoate [cytoplasm] => all-trans-retinoate [endoplasmic reticulum]. retinoic acid transport in ER, no gene assigned.
- (24S)-7alpha,24-dihydroxycholesterol [endoplasmic reticulum] <=> (24S)-7alpha,24-dihydroxycholesterol [cytoplasm]. 24 trihydroxy cholesterol transport, no gene assigned.
- 5beta-cholestane-3alpha,7alpha-diol [cytoplasm] <=> 5beta-cholestane-3alpha,7alpha-diol [endoplasmic reticulum]. lipid, flip-flop intracellular transport, no gene assigned.
- NAD(1-) [endoplasmic reticulum] => NAD+ [cytoplasm]. NAD transporter, endoplasmic reticulum, no gene assigned.
- cortisol [cytoplasm] <=> cortisol [endoplasmic reticulum]. cortisol intracellular transport, no gene assigned.
- 4-methylpentanal [cytoplasm] <=> 4-methylpentanal [endoplasmic reticulum]. 4-methylpentanal transport (ER), no gene assigned.
- O2 [cytoplasm] <=> O2 [endoplasmic reticulum]. O2  transport, endoplasmic reticulum, no gene assigned.
- cholesta-5,7-dien-3beta-ol [endoplasmic reticulum] <=> cholesta-5,7-dien-3beta-ol [cytoplasm]. cholesterol precursor intracellular transport, no gene assigned.
- testosterone [endoplasmic reticulum] <=> testosterone [cytoplasm]. testosterone intracellular transport, no gene assigned.
- sphingosine 1-phosphate(1-) [cytoplasm] <=> sphingosine 1-phosphate(1-) [endoplasmic reticulum]. sphingosine-1-phosphate transport, no gene assigned.
- Estriol c [endoplasmic reticulum] <=> Estriol c [cytoplasm]. estriol intracellular transport, no gene assigned.
- D-glucose [cytoplasm] <=> D-glucose [endoplasmic reticulum]. glucose transport, endoplasmic reticulum, no gene assigned.
- UDP-D-glucuronate [cytoplasm] <=> UDP-D-glucuronate [endoplasmic reticulum]. Utilized transport, no gene assigned.
- Sodium [cytoplasm] + phosphate [cytoplasm] <=> phosphate [endoplasmic reticulum] + sodium(1+) [endoplasmic reticulum]. Utilized transport, no gene assigned.
- Sodium [cytoplasm] + bilirubin(2-) [cytoplasm] <=> sodium(1+) [endoplasmic reticulum] + bilirubin(2-) [endoplasmic reticulum]. Resistance-Nodulation-Cell Division (RND) TCDB:2.A.65.1.1, no gene assigned.
- bilirubin(2-) [cytoplasm] <=> bilirubin(2-) [endoplasmic reticulum]. lipid, flip-flop intracellular transport, no gene assigned.
- Cholate [cytoplasm] <=> Cholate c [endoplasmic reticulum]. Active transport, no gene assigned.
- N-acetyl-D-mannosamine [endoplasmic reticulum] => N-acetyl-D-mannosamine [extracellular space]. Postulated transport reaction, no gene assigned.
- arachidonate [lysosome] => arachidonate [endoplasmic reticulum]. Transport reaction, no gene assigned.
- (R)-carnitine [endoplasmic reticulum] + arachidonate [cytoplasm] <=> L-Carnitine [cytoplasm] + arachidonate [endoplasmic reticulum]. Utilized transport, no gene assigned.
- arachidonate [cytoplasm] <=> arachidonate [endoplasmic reticulum]. intracellular transport, no gene assigned.
- Malonyl-Carnitin [endoplasmic reticulum] + L-Carnitine [cytoplasm] <=> Malonyl-Carnitin [cytoplasm] + (R)-carnitine [endoplasmic reticulum]. Facilitated diffusion, no gene assigned.
- palmitoleoyl-Carnitine [endoplasmic reticulum] + L-Carnitine [cytoplasm] <=> palmitoleoyl-Carnitine [cytoplasm] + (R)-carnitine [endoplasmic reticulum]. Facilitated diffusion, no gene assigned.
- L-Carnitine [cytoplasm] + linoleic-Carnitine [endoplasmic reticulum] <=> linoleic-Carnitine [cytoplasm] + (R)-carnitine [endoplasmic reticulum]. Facilitated diffusion, no gene assigned.
- stearidonic acid C18:4, n-3 [cytoplasm] + (R)-carnitine [endoplasmic reticulum] <=> stearidonic acid C18:4, n-3 [endoplasmic reticulum] + L-Carnitine [cytoplasm]. Utilized transport, no gene assigned.
- all-cis-icosa-8,11,14-trienoate [endoplasmic reticulum] + L-Carnitine [cytoplasm] => all-cis-icosa-8,11,14-trienoate [cytoplasm] + (R)-carnitine [endoplasmic reticulum]. Utilized transport, no gene assigned.
- Hexadecenoate (n-C16:1) [cytoplasm] + (R)-carnitine [endoplasmic reticulum] <=> palmitoleate [endoplasmic reticulum] + L-Carnitine [cytoplasm]. Utilized transport, no gene assigned.
- L-Carnitine [cytoplasm] + alpha-linolenate [endoplasmic reticulum] => alpha-linolenate [cytoplasm] + (R)-carnitine [endoplasmic reticulum]. Utilized transport, no gene assigned.
- linoleate [cytoplasm] + (R)-carnitine [endoplasmic reticulum] <=> linoleate [endoplasmic reticulum] + L-Carnitine [cytoplasm]. Utilized transport, no gene assigned.
- gamma-linolenate [endoplasmic reticulum] + L-Carnitine [cytoplasm] => gamma-linolenate [cytoplasm] + (R)-carnitine [endoplasmic reticulum]. Utilized transport, no gene assigned.
- octadecenoate (n-C18:1) [cytoplasm] + (R)-carnitine [endoplasmic reticulum] <=> octadecenoate (n-C18:1) [endoplasmic reticulum] + L-Carnitine [cytoplasm]. Utilized transport, no gene assigned.
- palmitate [cytoplasm] + (R)-carnitine [endoplasmic reticulum] <=> L-Carnitine [cytoplasm] + Hexadecanoate (n-C16:0) [endoplasmic reticulum]. Utilized transport, no gene assigned.
- L-palmitoylcarnitine [endoplasmic reticulum] + L-Carnitine [cytoplasm] <=> L-palmitoylcarnitine [cytoplasm] + (R)-carnitine [endoplasmic reticulum]. Facilitated diffusion, no gene assigned.
- O-acetylcarnitine [endoplasmic reticulum] + L-Carnitine [cytoplasm] <=> O-acetylcarnitine [cytoplasm] + (R)-carnitine [endoplasmic reticulum]. Mitochondrial Carrier (MC) TCDB:2.A.29.8.3, no gene assigned.
- L-Carnitine [cytoplasm] <=> (R)-carnitine [endoplasmic reticulum]. Active transport, no gene assigned.
- Hexadecanoate (n-C16:0) [endoplasmic reticulum] => palmitate [cytoplasm]. palmitate ER export, no gene assigned.
- dihomo-gamma-linolenyl coenzyme A [cytoplasm] <=> dihomo-gamma-linolenyl coenzyme A [endoplasmic reticulum]. Utilized transport, no gene assigned.
- gamma-linolenoyl-CoA(4-) [cytoplasm] <=> gamma-linolenoyl-CoA(4-) [endoplasmic reticulum]. Utilized transport, no gene assigned.
- palmitate [lysosome] => Hexadecanoate (n-C16:0) [endoplasmic reticulum]. Transport reaction, no gene assigned.
- Diphosphate [cytoplasm] + phosphate [endoplasmic reticulum] <=> Diphosphate [endoplasmic reticulum] + phosphate [cytoplasm]. Utilized transport, no gene assigned.
- N-acetyl-D-glucosamine [cytoplasm] <=> N-acetyl-D-glucosamine [endoplasmic reticulum]. Postulated transport reaction, no gene assigned.
- N-acetyl-D-glucosamine [lysosome] <=> N-acetyl-D-glucosamine [endoplasmic reticulum]. Transport reaction, no gene assigned.
- H+ [cytoplasm] + ATP(4-) [cytoplasm] + AMP [endoplasmic reticulum] <=> ATP(4-) [endoplasmic reticulum] + AMP [cytoplasm]. AMP/ATP transporter, endoplasmic reticulum, no gene assigned.
- ATP(4-) [endoplasmic reticulum] + 7alpha-hydroxycholest-4-en-3-one [endoplasmic reticulum] + H2O [endoplasmic reticulum] => 2 H+ [endoplasmic reticulum] + ADP(3-) [endoplasmic reticulum] + 7alpha-hydroxycholest-4-en-3-one [cytoplasm] + phosphate [endoplasmic reticulum]. Active transport, no gene assigned.
- 4 H+ [cytoplasm] + ATP(4-) [cytoplasm] + ADP(3-) [endoplasmic reticulum] <=> ADP [cytoplasm] + ATP(4-) [endoplasmic reticulum]. ADP/ATP transporter, endoplasmic reticulum, no gene assigned.
- 7alpha-hydroxycholest-4-en-3-one [cytoplasm] <=> 7alpha-hydroxycholest-4-en-3-one [endoplasmic reticulum]. lipid, flip-flop intracellular transport, no gene assigned.
- benzoate [cytoplasm] <=> benzoate [endoplasmic reticulum]. Benzene transporter, endoplasmic reticulum, no gene assigned.
- NADH [cytoplasm] => NADH(2-) [endoplasmic reticulum]. NADH transporter, endoplasmic reticulum, no gene assigned.
- phosphatidylethanolamine [cytoplasm] <=> phosphatidylethanolamine [endoplasmic reticulum]. phosphatidylethanolamine scramblase, no gene assigned.
- diglyceride [endoplasmic reticulum] => diglyceride [cytoplasm]. diacylglycerol ER export, no gene assigned.
- phosphate [endoplasmic reticulum] + D-Glucose 6-phosphate [cytoplasm] => phosphate [cytoplasm] + D-Glucose 6-phosphate [endoplasmic reticulum]. Major Facilitator(MFS) TCDB:2.A.1.4.5, no gene assigned.
- Formate [cytoplasm] <=> Formate [endoplasmic reticulum]. FOR transporter, endoplasmic reticulum, no gene assigned.
- choloyl-CoA(4-) [endoplasmic reticulum] <=> choloyl-CoA(4-) [cytoplasm]. Postulated transport reaction, no gene assigned.
- stearidonic acid C18:4, n-3 [lysosome] => stearidonic acid C18:4, n-3 [endoplasmic reticulum]. solute carrier family 27 (fatty acid transporter), member 5  TCDB:4.C.1.1.5 TCDB:4.C.1.1.8, no gene assigned.
- chenodeoxycholate [cytoplasm] <=> chenodeoxycholate [endoplasmic reticulum]. Facilitated diffusion, no gene assigned.
- 11-deoxycortisol [cytoplasm] <=> 11-deoxycortisol [endoplasmic reticulum]. 11-deoxycortisol intracellular transport, no gene assigned.
- 11-deoxycorticosterone [cytoplasm] <=> 11-deoxycorticosterone [endoplasmic reticulum]. 11-deoxycorticosterone intracellular transport, no gene assigned.
- Ebastine c [endoplasmic reticulum] <=> Ebastine c [cytoplasm]. xenobiotic transport, no gene assigned.
- acetaldehyde [endoplasmic reticulum] <=> acetaldehyde [cytoplasm]. acetaldehyde reversible transport (ER), no gene assigned.
- CoA [cytoplasm] <=> CoA [endoplasmic reticulum]. COA transporter, endoplasmic reticulum, no gene assigned.
- bis(beta-glucosyluronate)bilirubin [cytoplasm] <=> bis(beta-glucosyluronate)bilirubin [endoplasmic reticulum]. glucuronidated compound transport, no gene assigned.
- pregnenolone [cytoplasm] <=> pregnenolone [endoplasmic reticulum]. pregnenolone intracellular transport, no gene assigned.
- 5alpha-Dihydrotestosterone glucuronide [cytoplasm] <=> 5alpha-Dihydrotestosterone glucuronide [endoplasmic reticulum]. glucuronidated compound transport, no gene assigned.
- 13-cis-retinoyl glucuronide [endoplasmic reticulum] => 13-cis-retinoyl glucuronide [cytoplasm]. retinoyl glucuronide efflux (13-cis) from ER, no gene assigned.
- 13-cis-retinoyl glucuronide [cytoplasm] => 13-cis-retinoyl glucuronide [extracellular space]. retinoyl glucuronide efflux (13-cis), no gene assigned.
- 4,17 dihydroxy estradiol [cytoplasm] <=> 4,17 dihydroxy estradiol [endoplasmic reticulum]. hydroxylated estrogen derivative transport, no gene assigned.
- estrone 3-glucosiduronic acid [cytoplasm] <=> estrone 3-glucosiduronic acid [endoplasmic reticulum]. glucuronidated compound transport, no gene assigned.
- phosphatidate(2-) [cytoplasm] <=> phosphatidate(2-) [endoplasmic reticulum]. phosphatidate scramblase, no gene assigned.
- Diphosphate [cytoplasm] <=> Diphosphate [endoplasmic reticulum]. Diphosphate transporter, endoplasmic reticulum, no gene assigned.
- androsterone [endoplasmic reticulum] <=> androsterone [cytoplasm]. androsterone intracellular transport, no gene assigned.
- D-glucuronate [cytoplasm] => D-glucuronate [endoplasmic reticulum]. glucuronate endoplasmic reticular transport, no gene assigned.
- 16-Glucuronide-estriol [cytoplasm] <=> 16-Glucuronide-estriol [endoplasmic reticulum]. glucuronidated compound transport, no gene assigned.
- 3beta-hydroxyandrost-5-en-17-one [endoplasmic reticulum] <=> 3beta-hydroxyandrost-5-en-17-one [cytoplasm]. Dehydroepiandrosterone transport, no gene assigned.
- Estrone cytosol [endoplasmic reticulum] <=> Estrone cytosol [cytoplasm]. estrone intracellular transport, no gene assigned.
- protein-linked asparagine residue (N-glycosylation site) [endoplasmic reticulum] <=> protein-linked asparagine residue (N-glycosylation site) [lysosome]. Asn-X-Ser/Thr transport (from ER to lysosome), no gene assigned.
- L-gulono-1,4-lactone [cytoplasm] => L-gulono-1,4-lactone [endoplasmic reticulum]. gulonolactone endoplasmic reticular transport, no gene assigned.
- 17beta-estradiol 3-glucosiduronic acid [cytoplasm] <=> 17beta-estradiol 3-glucosiduronic acid [endoplasmic reticulum]. glucuronidated compound transport, no gene assigned.
- testosterone 3-glucosiduronic acid [cytoplasm] <=> testosterone 3-glucosiduronic acid [endoplasmic reticulum]. glucuronidated compound transport, no gene assigned.
- H2O [cytoplasm] <=> H2O [endoplasmic reticulum]. H2O endoplasmic reticulum transport, no gene assigned.
- prostaglandin I2(1-) [cytoplasm] <=> prostaglandin I2(1-) [endoplasmic reticulum]. Prostaglandin I2 transport (ER), no gene assigned.
- Phosphatidylcholine [cytoplasm] <=> Phosphatidylcholine [endoplasmic reticulum]. phosphatidylcholine scramblase, no gene assigned.
- S-Adenosyl-L-homocysteine [cytoplasm] <=> S-adenosyl-L-homocysteine [endoplasmic reticulum]. S-Adenosyl-L-homocysteine intracellular diffusion, no gene assigned.
- sphingosine(1+) [cytoplasm] <=> sphingosine(1+) [endoplasmic reticulum]. sphingosine intracellular transport, no gene assigned.
- leukotriene D4(1-) [cytoplasm] <=> leukotriene D4(1-) [endoplasmic reticulum]. leukotriene intracellular transport, no gene assigned.
- 6 beta hydroxy testosterone [cytoplasm] <=> 6 beta hydroxy testosterone [endoplasmic reticulum]. hydroxylated testosterone transport, no gene assigned.
- ps_hs [cytoplasm] <=> phosphatidylserine [endoplasmic reticulum]. phosphatidylserine scramblase, no gene assigned.
- leukotriene A4(1-) [cytoplasm] <=> leukotriene A4(1-) [endoplasmic reticulum]. leukotriene intracellular transport, no gene assigned.
- corticosterone [cytoplasm] <=> corticosterone [endoplasmic reticulum]. corticosterone intracellular transport, no gene assigned.
- Farnesyl diphosphate [cytoplasm] <=> Farnesyl diphosphate [endoplasmic reticulum]. transport of Farnesyl diphosphate into the endoplasmic reticulum, no gene assigned.
- mono(glucosyluronic acid)bilirubin [cytoplasm] <=> mono(glucosyluronic acid)bilirubin [endoplasmic reticulum]. glucuronidated compound transport, no gene assigned.
- D-glucurono-6,3-lactone [cytoplasm] <=> D-glucurono-6,3-lactone [endoplasmic reticulum]. D-glucurono-6,3-lactone transport, endoplasmic reticulum, no gene assigned.
- sphinganine(1+) [endoplasmic reticulum] <=> sphinganine(1+) [cytoplasm]. sphinganine intracellular transport, no gene assigned.
- thromboxane A2(1-) [cytoplasm] <=> thromboxane A2(1-) [endoplasmic reticulum]. thromboxane A2 intracellular transport, no gene assigned.
- 7alpha,26-dihydroxycholesterol [endoplasmic reticulum] <=> 7alpha,26-dihydroxycholesterol [cytoplasm]. 27 trihydroxy cholesterol transport, no gene assigned.
- N6,N6,N6-Trimethyl-L-lysine [endoplasmic reticulum] => N6,N6,N6-Trimethyl-L-lysine [cytoplasm]. trimethyl-L-lysine transport (ER to cytosol), no gene assigned.
- hydroxylated ebastine [endoplasmic reticulum] <=> hydroxylated ebastine [cytoplasm]. xenobiotic transport, no gene assigned.
- FADH2(2-) [cytoplasm] => FADH2(2-) [endoplasmic reticulum]. FADH2 transporter, endoplasmic reticulum, no gene assigned.
- Reduced glutathione [cytoplasm] <=> glutathionate(1-) [endoplasmic reticulum]. glutathione transport via diffusion, no gene assigned.
- L-glutamate(1-) [cytoplasm] <=> L-glutamate(1-) [endoplasmic reticulum]. intracellular transport, no gene assigned.
- AMP [cytoplasm] <=> AMP [endoplasmic reticulum]. AMP transporter, endoplasmic reticulum, no gene assigned.
- Diphosphate [cytoplasm] + Carbamoyl phosphate [cytoplasm] + phosphate [cytoplasm] <=> Diphosphate [endoplasmic reticulum] + carbamoyl phosphate(2-) [endoplasmic reticulum] + phosphate [endoplasmic reticulum]. carbamoyl phosphate transport, endoplasmic reticulum, no gene assigned.
- androsterone 3-glucosiduronic acid [cytoplasm] <=> androsterone 3-glucosiduronic acid [endoplasmic reticulum]. glucuronidated compound transport (ER), no gene assigned.
- palmitoleate [lysosome] => palmitoleate [endoplasmic reticulum]. Vesicular transport, no gene assigned.
- linoleic coenzyme A [cytoplasm] <=> linoleic coenzyme A [endoplasmic reticulum]. Transport reaction, no gene assigned.
- isopentenyl diphosphate(3-) [endoplasmic reticulum] <=> Isopentenyl diphosphate [cytoplasm]. Isopentenyl diphosphate transport (ER), no gene assigned.
- NADP+ [endoplasmic reticulum] => NADP+ [cytoplasm]. NADP transporter, endoplasmic reticulum, no gene assigned.
- CO2 [cytoplasm] <=> CO2 [endoplasmic reticulum]. CO2 endoplasmic reticular transport via diffusion, no gene assigned.
- H+ [cytoplasm] <=> H+ [endoplasmic reticulum]. H transporter, endoplasmic reticulum, no gene assigned.
- Estradiol c [endoplasmic reticulum] <=> Estradiol c [cytoplasm]. estradiol intracellular transport, no gene assigned.
- 17beta-hydroxy-5alpha-androstan-3-one [endoplasmic reticulum] <=> 17beta-hydroxy-5alpha-androstan-3-one [cytoplasm]. 5 alpha dihydrotesterone intracellular transport, no gene assigned.
- UDP-alpha-D-xylose(2-) [cytoplasm] + UMP [endoplasmic reticulum] <=> UDP-alpha-D-xylose(2-) [endoplasmic reticulum] + UMP [cytoplasm]. UDP-Xyl endoplasmic reticular transport via CMP antiport, no gene assigned.
- UDPglucose [cytoplasm] + UMP [endoplasmic reticulum] <=> UMP [cytoplasm] + [(2R,3S,4R,5R)-5-(2,4-dioxo-1,2,3,4-tetrahydropyrimidin-1-yl)-3,4-dihydroxyoxolan-2-yl]methyl {[(3R,4S,5S,6R)-3,4,5-trihydroxy-6-(hydroxymethyl)oxan-2-yl phosphonato]oxy}phosphonate [endoplasmic reticulum]. UDP-Glc endoplasmic reticulum transport via CMP antiport, no gene assigned.
- UMP [cytoplasm] <=> UMP [endoplasmic reticulum]. UMP transport (ER), no gene assigned.
- UDP-N-acetyl-alpha-D-glucosamine(2-) [cytoplasm] + UMP [endoplasmic reticulum] => UDP-N-acetyl-alpha-D-glucosamine(2-) [endoplasmic reticulum] + UMP [cytoplasm]. Drug/Metabolite Transporter (DMT) TCDB:2.A.7.12.7, no gene assigned.